Sphingomonas_sp__Leaf357_SEED_model (roschlec/phdproject): Alanine, aspartate and glutamate metabolism
Organism: Sphingomonas sp. Leaf357
17 reactions and 23 genes.
The model file names no subsystems; reactions are grouped by the subsystem or pathway that their identifiers have in BiGG, VMH, KEGG or MetaCyc, so a group may be only a fragment of its pathway.

- 2 H2O + NAD + 1-Pyrroline-5-carboxylate <-> NADH + L-Glutamate + H+ in the cytosol_0. S 1 pyrroline 5 carboxylate NAD oxidoreductase (EC 1.5.1.12), encoded by fig|1736350.4.peg.1599.
- L-Glutamine + D-fructose-6-phosphate <-> L-Glutamate + D-Glucosamine phosphate in the cytosol_0. L glutamine D fructose 6 phosphate isomerase deaminating (EC 2.6.1.16), encoded by fig|1736350.4.peg.1778.
- H2O + NAD + L-Glutamate <-> NADH + NH3 + 2-Oxoglutarate + H+ in the cytosol_0. L-Glutamate:NAD+ oxidoreductase (deaminating) (EC 1.4.1.2, 1.4.1.3, 1.4.1.4), encoded by fig|1736350.4.peg.3225.
- 2-Oxoglutarate + L-Aspartate <-> L-Glutamate + Oxaloacetate in the cytosol_0. L-Aspartate:2-oxoglutarate aminotransferase (EC 2.6.1.1), encoded by fig|1736350.4.peg.316 or fig|1736350.4.peg.171 or fig|1736350.4.peg.521.
- ATP + NH3 + L-Glutamate -> ADP + Phosphate + L-Glutamine + H+ in the cytosol_0. L-Glutamate:ammonia ligase (ADP-forming) (EC 6.3.1.2), encoded by fig|1736350.4.peg.2627.
- H2O + ATP + L-Aspartate + L-Glutamine -> PPi + AMP + L-Glutamate + 2 H+ + L-Asparagine in the cytosol_0. L-aspartate:L-glutamine amido-ligase (AMP-forming) (EC 6.3.5.4), encoded by fig|1736350.4.peg.3074 or fig|1736350.4.peg.1795 or fig|1736350.4.peg.1792.
- L-Glutamate + H+ -> CO2 + GABA in the cytosol_0. L glutamate 1 carboxy lyase 4 aminobutanoate forming (EC 4.1.1.15), encoded by fig|1736350.4.peg.3470.
- NADP + 2 L-Glutamate <-> NADPH + 2-Oxoglutarate + L-Glutamine + H+ in the cytosol_0. L-Glutamate:NADP+ oxidoreductase (transaminating) (EC 1.4.1.13), encoded by fig|1736350.4.peg.567 and fig|1736350.4.peg.569.
- H2O + L-Glutamine -> NH3 + L-Glutamate in the cytosol_0. L-Glutamine amidohydrolase (EC 3.5.1.2, 3.5.1.38, 6.3.5.4), encoded by fig|1736350.4.peg.2721 or fig|1736350.4.peg.1870.
- H2O + L-Asparagine -> NH3 + L-Aspartate in the cytosol_0. L-Asparagine amidohydrolase (EC 3.5.1.1, 3.5.1.38), encoded by fig|1736350.4.peg.2005.
- H2O + O2 + L-Aspartate -> NH3 + H2O2 + Oxaloacetate in the cytosol_0. L-Aspartic acid:oxygen oxidoreductase (deaminating) (EC 1.4.3.16, 1.4.3.2), encoded by fig|1736350.4.peg.394.
- H2O + O2 + D-Aspartate <-> NH3 + H2O2 + Oxaloacetate in the cytosol_0. D-Aspartate:oxygen oxidoreductase (deaminating) (EC 1.4.3.1, 1.4.3.15), encoded by fig|1736350.4.peg.2951.
- ATP + L-Aspartate + Citrulline <-> PPi + AMP + 2 H+ + L-Argininosuccinate in the cytosol_0. L-Citrulline:L-aspartate ligase (AMP-forming) (EC 6.3.4.5), encoded by fig|1736350.4.peg.266.
- L-Argininosuccinate <-> L-Arginine + Fumarate in the cytosol_0. 2 Nomega L argininosuccinate arginine lyase fumarate forming (EC 4.3.2.1), encoded by fig|1736350.4.peg.645.
- H2O + NAD + 4-Oxobutanoate -> NADH + Succinate + 2 H+ in the cytosol_0. Succinate-semialdehyde:NAD+ oxidoreductase (EC 1.2.1.16, 1.2.1.24), encoded by fig|1736350.4.peg.1380.
- H2O + 2 ATP + CO2 + NH3 <-> 2 ADP + Phosphate + 3 H+ + Carbamoylphosphate in the cytosol_0. Carbon dioxide ammonia ligase ADP forming carbamate phosphorylating (EC 6.3.4.16, 6.3.4.16-), encoded by fig|1736350.4.peg.2443.
- H2O + NAD + L-Alanine <-> NADH + NH3 + Pyruvate + H+ in the cytosol_0. L-Alanine:NAD+ oxidoreductase (deaminating) (EC 1.4.1.1), encoded by fig|1736350.4.peg.3495.

Genes: fig|1736350.4.peg.394, fig|1736350.4.peg.3074, fig|1736350.4.peg.1795, fig|1736350.4.peg.1792, fig|1736350.4.peg.645, fig|1736350.4.peg.1778, fig|1736350.4.peg.1599, fig|1736350.4.peg.3225, fig|1736350.4.peg.1380, fig|1736350.4.peg.2627, fig|1736350.4.peg.2951, fig|1736350.4.peg.2443, fig|1736350.4.peg.2721, fig|1736350.4.peg.1870, fig|1736350.4.peg.3495, fig|1736350.4.peg.316, fig|1736350.4.peg.171, fig|1736350.4.peg.521, fig|1736350.4.peg.3470, fig|1736350.4.peg.266, fig|1736350.4.peg.567, fig|1736350.4.peg.569, fig|1736350.4.peg.2005